Path2Models BMID000000141662: genome-scale metabolic model of Lactococcus lactis subsp. lactis (strain KF147)
Generated automatically from KEGG and MetaCyc with the SuBliMinaL Toolbox for the Path2Models project (PMID 24180668). The file also holds 803 placeholder transport steps without genes, one for each metabolite, which are not listed.

The model has 783 reactions, 1549 metabolites and 482 genes. Metabolites by compartment: intracellular 759, extracellular 757, biomass 33.
The model assigns no subsystems; reactions are grouped by the KEGG pathway of their KEGG reaction, so a group may be only a fragment of its pathway. Arrows are two-way because the pipeline did not curate directions.

Subsystems (reactions, genes):
- Purine metabolism: 77, 56
- Pyrimidine metabolism: 64, 48
- Fatty acid biosynthesis: 48, 17
- Glycolysis / Gluconeogenesis: 34, 45
- Amino sugar and nucleotide sugar metabolism: 31, 32
- Arginine and proline metabolism: 30, 24
- Phenylalanine, tyrosine and tryptophan biosynthesis: 29, 19
- Cysteine and methionine metabolism: 27, 23
- Pyruvate metabolism: 26, 31
- Galactose metabolism: 24, 13
- Alanine, aspartate and glutamate metabolism: 24, 22
- Valine, leucine and isoleucine biosynthesis: 24, 12
- Aminoacyl-tRNA biosynthesis: 24, 25
- One carbon pool by folate: 23, 12
- Pentose phosphate pathway: 22, 23
- Glycine, serine and threonine metabolism: 20, 22
- Starch and sucrose metabolism: 19, 19
- Folate biosynthesis: 19, 7
- Citrate cycle (TCA cycle): 18, 14
- Methane metabolism: 17, 29
- Carbon fixation pathways in prokaryotes: 17, 27
- Fructose and mannose metabolism: 16, 19
- Pantothenate and CoA biosynthesis: 16, 16
- Peptidoglycan biosynthesis: 16, 13
- Reactions with no subsystem: 15, 24
- Glycerophospholipid metabolism: 15, 14
- Glyoxylate and dicarboxylate metabolism: 14, 9
- Terpenoid backbone biosynthesis: 14, 14
- Lysine biosynthesis: 14, 13
- Carbon fixation in photosynthetic organisms: 13, 14
- Valine, leucine and isoleucine degradation: 13, 10
- Ubiquinone and other terpenoid-quinone biosynthesis: 13, 9
- Pentose and glucuronate interconversions: 12, 12
- Butanoate metabolism: 11, 19
- Histidine metabolism: 11, 11
- Thiamine metabolism: 11, 10
- Nicotinate and nicotinamide metabolism: 11, 7
- Biotin metabolism: 10, 9
- Selenocompound metabolism: 9, 8
- Glycerolipid metabolism: 9, 10
- Riboflavin metabolism: 9, 5
- Vitamin B6 metabolism: 8, 3
- Glutathione metabolism: 7, 7
- Nitrogen metabolism: 7, 8
- Biosynthesis of unsaturated fatty acids: 6, 9
- Propanoate metabolism: 6, 14
- Tyrosine metabolism: 6, 6
- Phenylalanine metabolism: 6, 3
- Taurine and hypotaurine metabolism: 6, 7
- D-Glutamine and D-glutamate metabolism: 6, 6
- Streptomycin biosynthesis: 6, 6
- Benzoate degradation: 5, 7
- C5-Branched dibasic acid metabolism: 5, 8
- Lipopolysaccharide biosynthesis: 5, 3
- Porphyrin and chlorophyll metabolism: 5, 4
- Inositol phosphate metabolism: 4, 2
- Fatty acid degradation: 4, 6
- Sulfur metabolism: 4, 5
- Polyketide sugar unit biosynthesis: 4, 4
- Tryptophan metabolism: 3, 4
- Cyanoamino acid metabolism: 3, 4
- Glucosinolate biosynthesis: 3, 2
- D-Alanine metabolism: 3, 4
- Sphingolipid metabolism: 3, 2
- Polycyclic aromatic hydrocarbon degradation: 3, 1
- Aminobenzoate degradation: 3, 3
- Ascorbate and aldarate metabolism: 2, 3
- Fatty acid elongation: 2, 3
- Synthesis and degradation of ketone bodies: 2, 3
- Penicillin and cephalosporin biosynthesis: 2, 2
- Novobiocin biosynthesis: 2, 2
- Isoquinoline alkaloid biosynthesis: 2, 1
- Tropane, piperidine and pyridine alkaloid biosynthesis: 2, 1
- Styrene degradation: 2, 1
- Dioxin degradation: 2, 2
- Xylene degradation: 2, 2
- Phosphonate and phosphinate metabolism: 2, 2
- Arachidonic acid metabolism: 2, 1
- Chloroalkane and chloroalkene degradation: 2, 3
- Naphthalene degradation: 2, 3
- Lipoic acid metabolism: 2, 1
- Primary bile acid biosynthesis: 2, 2
- Glycosphingolipid biosynthesis - ganglio series: 2, 1
- Retinol metabolism: 2, 2
- Glycosaminoglycan degradation: 2, 1
- Lysine degradation: 1, 2
- Biosynthesis of siderophore group nonribosomal peptides: 1, 1
- Benzoxazinoid biosynthesis: 1, 1
- Butirosin and neomycin biosynthesis: 1, 1
- Biosynthesis of vancomycin group antibiotics: 1, 1
- Tetracycline biosynthesis: 1, 4
- Aflatoxin biosynthesis: 1, 4
- Zeatin biosynthesis: 1, 1
- beta-Alanine metabolism: 1, 1
- Biosynthesis of ansamycins: 1, 1
- Ethylbenzene degradation: 1, 1

Biomass reaction BIOMASS_REACTION: glycine + L-tyrosine zwitterion + L-aspartate(1-) + L-lysinium(1+) + L-threonine zwitterion + L-isoleucine zwitterion + L-leucine zwitterion + L-valine zwitterion + L-argininium(1+) + L-asparagine zwitterion + glutamate(1-) + L-glutamine zwitterion + L-proline + L-histidine zwitterion + L-alanine zwitterion + L-serine + L-cysteine zwitterion + L-methionine zwitterion + L-phenylalanine + L-tryptophan zwitterion + AMP + GMP(3-) + CMP + UMP(2-) + dAMP + dGMP(2-) + dCMP(2-) + dTMP + glycogen + ATP => ADP + phosphate + biomass